Styrene degradation in Shewanella baltica (strain OS678)
Subsystem of Path2Models BMID000000142029, a genome-scale metabolic model of Shewanella baltica (strain OS678). It holds 7 reactions and 8 genes.
The model assigns no subsystems; reactions are grouped by the KEGG pathway of their KEGG reaction, so a group may be only a fragment of its pathway. Arrows are two-way because the pipeline did not curate directions.

1. Homogentisate:oxygen 1,2-oxidoreductase (decyclizing), EC 1.13.11.5
   H(+) + 4-maleylacetoacetate <-> homogentisate + dioxygen  (intracellular)
   Genes: SBAL678_RS37070 [Sbal678_2733] or MetaCyc_GJDB_2808_MONOMER

2. 2-phenylacetamide amidohydrolase, EC 3.5.1.4
   H(+) + H2O + 2-phenylacetamide <-> H(+) + NH4(+) + phenylacetate  (intracellular)
   Genes: SBAL678_RS39985 [Sbal678_3290]

3. R05551, EC 3.5.1.4, 3.5.1.49
   H2O + acrylamide <-> acrylate + NH4(+)  (intracellular)
   Genes: SBAL678_RS39985 [Sbal678_3290] or MetaCyc_GJDB_3396_MONOMER

4. Acrylonitrile aminohydrolase, EC 3.5.5.1, 3.5.5.5, 3.5.5.7
   H(+) + 2 H2O + acrylonitrile <-> H(+) + acrylate + NH4(+)  (intracellular)

5. acrylamide hydro-lyase, EC 4.2.1.66, 4.2.1.84
   H2O + acrylonitrile <-> acrylamide  (intracellular)

6. 4-Maleylacetoacetate cis-trans-isomerase, EC 5.2.1.2
   4-maleylacetoacetate <-> 4-fumarylacetoacetate(2-)  (intracellular)
   Genes: MetaCyc_GJDB_1591_MONOMER

7. 4-fumarylacetoacetate fumarylhydrolase, EC 3.7.1.2
   H2O + 4-fumarylacetoacetate(2-) <-> H(+) + acetoacetate + fumarate(2-)  (intracellular)
   Genes: SBAL678_RS31095 [Sbal678_1554] or MetaCyc_GJDB_1497_MONOMER or MetaCyc_GJDB_1590_MONOMER